Path2Models BMID000000140559: Lysine degradation
Organism: Gordonia bronchialis (strain ATCC 25592 / DSM 43247 / JCM 3198 / NCTC 10667)
9 reactions and 64 genes.
The model assigns no subsystems; reactions are grouped by the KEGG pathway of their KEGG reaction, so a group may be only a fragment of its pathway. Arrows are two-way because the pipeline did not curate directions.

1. (S)-3-Hydroxybutanoyl-CoA hydro-lyase, EC 4.2.1.-, 4.2.1.116, 4.2.1.17, 4.2.1.55
   H2O + crotonoyl-CoA(4-) <=> (S)-3-hydroxybutanoyl-CoA(4-)  (intracellular)
   Genes: Gbro_0491 or Gbro_0908 or Gbro_0929 or Gbro_1279 or Gbro_2737 or Gbro_3271 or Gbro_3826 or Gbro_3960 or Gbro_3981 or Gbro_4172 or Gbro_4173 or Gbro_4282 or Gbro_4503 or MetaCyc_GHJF_501_MONOMER or MetaCyc_GHJF_870_MONOMER or MetaCyc_GHJF_915_MONOMER or MetaCyc_GHJF_920_MONOMER or MetaCyc_GHJF_936_MONOMER or MetaCyc_GHJF_1295_MONOMER or MetaCyc_GHJF_1544_MONOMER or MetaCyc_GHJF_1808_MONOMER or MetaCyc_GHJF_2572_MONOMER or MetaCyc_GHJF_2585_MONOMER or MetaCyc_GHJF_2765_MONOMER or MetaCyc_GHJF_2962_MONOMER or MetaCyc_GHJF_3164_MONOMER or MetaCyc_GHJF_3239_MONOMER or MetaCyc_GHJF_3309_MONOMER or MetaCyc_GHJF_3393_MONOMER or MetaCyc_GHJF_3398_MONOMER or MetaCyc_GHJF_3870_MONOMER or MetaCyc_GHJF_4004_MONOMER or MetaCyc_GHJF_4025_MONOMER or MetaCyc_GHJF_4215_MONOMER or MetaCyc_GHJF_4216_MONOMER or MetaCyc_GHJF_4323_MONOMER

2. (S)-3-Hydroxybutanoyl-CoA:NAD+ oxidoreductase, EC 1.1.1.157, 1.1.1.211, 1.1.1.35
   H(+) + NADH(2-) + acetoacetyl-CoA(4-) <=> (S)-3-hydroxybutanoyl-CoA(4-) + NAD(+)  (intracellular)
   Genes: Gbro_4503 or Gbro_0764 or Gbro_4129

3. 4-Trimethylammoniobutanal:NAD+ 1-oxidoreductase, EC 1.2.1.3, 1.2.1.47
   H2O + NAD(+) + 4-trimethylammoniobutanal <=> 2 H(+) + NADH(2-) + 4-(trimethylammonio)butanoate  (intracellular)
   Genes: Gbro_0109 or Gbro_1599 or Gbro_3847

4. Butanoyl-CoA:(acceptor) 2,3-oxidoreductase, EC 1.3.1.44, 1.3.8.1, 1.3.99.2
   H(+) + NADH(2-) + crotonoyl-CoA(4-) <=> butanoyl-CoA + NAD(+)  (intracellular)
   Genes: Gbro_3567 or Gbro_0906 or Gbro_1022 or Gbro_1077 or Gbro_2001 or Gbro_2580 or Gbro_3463 or Gbro_3830

5. N6-(L-1,3-Dicarboxypropyl)-L-lysine:NAD+ oxidoreductase, EC 1.5.1.9
   H2O + L-saccharopine + NAD(+) <=> H(+) + NADH(2-) + allysine zwitterion + L-glutamate  (intracellular)
   Genes: MetaCyc_GHJF_4167_MONOMER or MetaCyc_GHJF_1095_MONOMER

6. Acetyl-CoA:acetyl-CoA C-acetyltransferase, EC 2.3.1.16, 2.3.1.9
   CoA + acetoacetyl-CoA(4-) <=> 2 acetyl-CoA(4-)  (intracellular)
   Genes: Gbro_1524 or Gbro_1615 or Gbro_1950 or Gbro_3355 or Gbro_3966 or Gbro_3971 or Gbro_3993 or Gbro_4166 or Gbro_4453 or Gbro_4504

7. Glutaryl-CoA:(acceptor) 2,3-oxidoreductase (decarboxylating), EC 1.3.8.6, 1.3.99.7
   CO(2) + crotonoyl-CoA(4-) + a reduced electron-transfer flavoprotein <=> Electron-transferring flavoprotein + glutaryl-CoA(5-)  (intracellular)
   Genes: Gbro_4408

8. Glutaryl-CoA:dihydrolipoamide S-succinyltransferase, EC 2.3.1.61
   dihydrolipoylprotein + glutaryl-CoA(5-) <=> CoA + [Dihydrolipoyllysine-residue succinyltransferase] S-glutaryldihydrolipoyllysine  (intracellular)
   Genes: Gbro_3074

9. L-lysine,NADPH:oxygen oxidoreductase (6-hydroxylating), EC 1.14.13.59
   H2O + N(6)-hydroxy-L-lysine zwitterion + NADP(+) <=> dioxygen + NADPH + L-lysinium(1+)  (intracellular)
   Genes: MetaCyc_GHJF_645_MONOMER

Genes: Gbro_4503, Gbro_0764, Gbro_4129, Gbro_0491, Gbro_0908, Gbro_0929, Gbro_1279, Gbro_2737, Gbro_3271, Gbro_3826, Gbro_3960, Gbro_3981, Gbro_4172, Gbro_4173, Gbro_4282, MetaCyc_GHJF_501_MONOMER, MetaCyc_GHJF_870_MONOMER, MetaCyc_GHJF_915_MONOMER, MetaCyc_GHJF_920_MONOMER, MetaCyc_GHJF_936_MONOMER, MetaCyc_GHJF_1295_MONOMER, MetaCyc_GHJF_1544_MONOMER, MetaCyc_GHJF_1808_MONOMER, MetaCyc_GHJF_2572_MONOMER, MetaCyc_GHJF_2585_MONOMER, MetaCyc_GHJF_2765_MONOMER, MetaCyc_GHJF_2962_MONOMER, MetaCyc_GHJF_3164_MONOMER, MetaCyc_GHJF_3239_MONOMER, MetaCyc_GHJF_3309_MONOMER, MetaCyc_GHJF_3393_MONOMER, MetaCyc_GHJF_3398_MONOMER, MetaCyc_GHJF_3870_MONOMER, MetaCyc_GHJF_4004_MONOMER, MetaCyc_GHJF_4025_MONOMER, MetaCyc_GHJF_4215_MONOMER, MetaCyc_GHJF_4216_MONOMER, MetaCyc_GHJF_4323_MONOMER, Gbro_1524, Gbro_1615, Gbro_1950, Gbro_3355, Gbro_3966, Gbro_3971, Gbro_3993, Gbro_4166, Gbro_4453, Gbro_4504, Gbro_4408, Gbro_0109, Gbro_1599, Gbro_3847, Gbro_3074, Gbro_3567, Gbro_0906, Gbro_1022, Gbro_1077, Gbro_2001, Gbro_2580, Gbro_3463, Gbro_3830, MetaCyc_GHJF_4167_MONOMER, MetaCyc_GHJF_1095_MONOMER, MetaCyc_GHJF_645_MONOMER